Cell Envelope Biosynthesis in an organism or community that the file does not name
Subsystem of SRR9206218.asm1 (Gibbons-Lab/2021_microbiome_course_data), a genome-scale metabolic model of an organism or community that the file does not name. It holds 45 reactions and 28 genes.
The model file names no subsystems; reactions are grouped by the subsystem or pathway that their identifiers have in BiGG, VMH, KEGG or MetaCyc, so a group may be only a fragment of its pathway.

- (R)-3-Hydroxyoctanoyl-[acyl-carrier protein] => H2O + Trans-Oct-2-enoyl-[acyl-carrier protein] in the cytosol. 3-hydroxyacyl-[acyl-carrier-protein] dehydratase (n-C8:0) (EC 2.3.1.-, 2.3.1.85, 2.3.1.86, 4.2.1.58, 4.2.1.59, 4.2.1.61), encoded by k141_1005_27. KEGG R04537; MetaNetX MNXR94888.
- H+ + Nicotinamide adenine dinucleotide - reduced + Trans-Oct-2-enoyl-[acyl-carrier protein] => Nicotinamide adenine dinucleotide + Octanoyl-ACP (n-C8:0ACP) in the cytosol. Enoyl-[acyl-carrier-protein] reductase (NADH) (n-C8:0) (EC 2.3.1.-), encoded by k141_450_17. MetaNetX MNXR97867.
- H2O + Octanoyl-ACP (n-C8:0ACP) => Acyl carrier protein + H+ + Octanoate (n-C8:0) in the cytosol. Fatty-acyl-ACP hydrolase (EC 3.1.2.21), no gene assigned. MetaNetX MNXR99125.
- Acyl carrier protein + ATP + Tetradecenoate (n-C14:1) => AMP + Diphosphate + Cis-tetradec-7-enoyl-[acyl-carrier protein] (n-C14:1) in the cytosol. Acyl-[acyl-carrier-protein] synthetase  (n-C14:1) (EC 6.2.1.20), encoded by k141_31_27 or k141_463_30. MetaNetX MNXR95141.
- Acyl carrier protein + ATP + Hexadecenoate (n-C16:1) => AMP + Cis-hexadec-9-enoyl-[acyl-carrier protein] (n-C16:1) + Diphosphate in the cytosol. Acyl-[acyl-carrier-protein] synthetase  (n-C16:1), encoded by k141_31_27 or k141_463_30. MetaNetX MNXR95143.
- Acyl carrier protein + ATP + Dodecanoate (n-C12:0) => AMP + Dodecanoyl-ACP (n-C12:0ACP) + Diphosphate in the cytosol. Acyl-[acyl-carrier-protein] synthetase  (n-C12:0) (EC 6.2.1.), encoded by k141_31_27 or k141_463_30. MetaNetX MNXR95146.
- Acyl carrier protein + ATP + Octanoate (n-C8:0) => AMP + Octanoyl-ACP (n-C8:0ACP) + Diphosphate in the cytosol. Acyl-[acyl-carrier-protein] synthetase  (n-C8:0) (EC 6.2.1.), encoded by k141_31_27 or k141_463_30. MetaNetX MNXR95148.
- 2 D-Alanine + ATP <=> ADP + D-Alanyl-D-alanine + H+ + Phosphate in the cytosol. D-alanine-D-alanine ligase (reversible) (EC 6.3.2.4), encoded by k141_1254_43. Rhea 11224, 11225; KEGG R01150; MetaNetX MNXR95678.
- D-Alanyl-D-alanine + ATP + UDP-N-acetylmuramoyl-L-alanyl-D-gamma-glutamyl-meso-2,6-diaminopimelate => ADP + H+ + Phosphate + UDP-N-acetylmuramoyl-L-alanyl-D-glutamyl-meso-2,6-diaminopimeloyl-D-alanyl-D-alanine in the cytosol. UDP-N-acetylmuramoyl-L-alanyl-D-glutamyl-meso-2,6-diaminopimeloyl-D-alanyl-D-alanine synthetase (EC 6.3.2.10), encoded by k141_1153_19. MetaNetX MNXR105094.
- Undecaprenyl phosphate + UDP-N-acetylmuramoyl-L-alanyl-D-glutamyl-meso-2,6-diaminopimeloyl-D-alanyl-D-alanine => Undecaprenyl-diphospho-N-acetylmuramoyl-L-alanyl-D-glutamyl-meso-2,6-diaminopimeloyl-D-alanyl-D-alanine + UMP in the cytosol. Phospho-N-acetylmuramoyl-pentapeptide-transferase (meso-2,6-diaminopimelate) (EC 2.7.8.13), encoded by k141_701_87. MetaNetX MNXR102373.
- UDP-N-acetyl-D-glucosamine + Undecaprenyl-diphospho-N-acetylmuramoyl-L-alanyl-D-glutamyl-meso-2,6-diaminopimeloyl-D-alanyl-D-alanine => H+ + Undecaprenyl-diphospho-N-acetylmuramoyl-(N-acetylglucosamine)-L-ala-D-glu-meso-2,6-diaminopimeloyl-D-ala-D-ala + UDP in the cytosol. UDP-N-acetylglucosamine-N-acetylmuramyl-(pentapeptide)pyrophosphoryl-undecaprenol N-acetylglucosamine transferase (EC 2.4.1.227), encoded by k141_1042_60. Rhea 31227, 31228; KEGG R05032, R06174; MetaNetX MNXR139325.
- ATP [cytosol] + Coenzyme A [cytosol] + Decanoate (n-C10:0) [periplasm] + H+ [periplasm] => AMP [cytosol] + Decanoyl-CoA (n-C10:0CoA) [cytosol] + H+ [cytosol] + Diphosphate [cytosol]. Fatty-acid-CoA ligase (decanoate transport via vectoral Co-A coupling), encoded by k141_1302_49 or k141_183_32 or k141_31_27 or k141_414_22. MetaNetX MNXR99142.
- Decanoyl-CoA (n-C10:0CoA) + H2O => Coenzyme A + Decanoate (n-C10:0) + H+ in the cytosol. Fatty-acid-CoA thioesterase (decanoate) (EC 3.1.2.2), no gene assigned. MetaNetX MNXR99127.
- ATP [cytosol] + Coenzyme A [cytosol] + Dodecanoate (n-C12:0) [periplasm] + H+ [periplasm] => AMP [cytosol] + Dodecanoyl-CoA (n-C12:0CoA) [cytosol] + H+ [cytosol] + Diphosphate [cytosol]. Fatty-acid-CoA ligase (dodecanoate transport via vectoral Co-A coupling), encoded by k141_1302_49 or k141_183_32 or k141_31_27 or k141_414_22. MetaNetX MNXR99144.
- Dodecanoyl-CoA (n-C12:0CoA) + H2O => Coenzyme A + Dodecanoate (n-C12:0) + H+ in the cytosol. Fatty-acid-CoA thioesterase (dodecanoate) (EC 3.1.2.2), no gene assigned. MetaNetX MNXR99128.
- ATP [cytosol] + Coenzyme A [cytosol] + H+ [periplasm] + Tetradecanoate (n-C14:0) [periplasm] => AMP [cytosol] + H+ [cytosol] + Diphosphate [cytosol] + Tetradecanoyl-CoA (n-C14:0CoA) [cytosol]. Fatty-acid-CoA ligase (tetradecanoate transport via vectoral Co-A coupling), encoded by k141_1302_49 or k141_183_32 or k141_31_27 or k141_414_22. MetaNetX MNXR99147.
- H2O + Tetradecanoyl-CoA (n-C14:0CoA) => Coenzyme A + H+ + Tetradecanoate (n-C14:0) in the cytosol. Fatty-acid-CoA thioesterase (tetradecanoate) (EC 3.1.2.2), no gene assigned. MetaNetX MNXR99129.
- ATP [cytosol] + Coenzyme A [cytosol] + H+ [periplasm] + Tetradecenoate (n-C14:1) [periplasm] => AMP [cytosol] + H+ [cytosol] + Diphosphate [cytosol] + Tetradecenoyl-CoA (n-C14:1CoA) [cytosol]. Fatty-acid-CoA ligase (tetradecenoate transport via vectoral Co-A coupling), encoded by k141_1302_49 or k141_183_32 or k141_31_27 or k141_414_22. MetaNetX MNXR99149.
- H2O + Tetradecenoyl-CoA (n-C14:1CoA) => Coenzyme A + H+ + Tetradecenoate (n-C14:1) in the cytosol. Fatty-acid-CoA thioesterase (tetradecenoate), no gene assigned. MetaNetX MNXR99130.
- ATP [cytosol] + Coenzyme A [cytosol] + H+ [periplasm] + Hexadecanoate (n-C16:0) [periplasm] => AMP [cytosol] + H+ [cytosol] + Palmitoyl-CoA (n-C16:0CoA) [cytosol] + Diphosphate [cytosol]. Fatty-acid-CoA ligase (hexadecanoate transport via vectoral Co-A coupling), encoded by k141_1302_49 or k141_183_32 or k141_31_27 or k141_414_22. Rhea 51716, 51717; MetaNetX MNXR99155.
- H2O + Palmitoyl-CoA (n-C16:0CoA) => Coenzyme A + H+ + Hexadecanoate (n-C16:0) in the cytosol. Fatty-acid-CoA thioesterase (hexadecanoate) (EC 3.1.2.2, 3.1.2.22), no gene assigned. Rhea 16645, 16646; KEGG R01274; MetaNetX MNXR99131.
- ATP [cytosol] + Coenzyme A [cytosol] + H+ [periplasm] + Hexadecenoate (n-C16:1) [periplasm] => AMP [cytosol] + H+ [cytosol] + Hexadecenoyl-CoA (n-C16:1CoA) [cytosol] + Diphosphate [cytosol]. Fatty-acid-CoA ligase (hexadecenoate transport via vectoral Co-A coupling), encoded by k141_1302_49 or k141_183_32 or k141_31_27 or k141_414_22. MetaNetX MNXR99158.
- H2O + Hexadecenoyl-CoA (n-C16:1CoA) => Coenzyme A + H+ + Hexadecenoate (n-C16:1) in the cytosol. Fatty-acid-CoA thioesterase (hexadecenoate), no gene assigned. MetaNetX MNXR99132.
- ATP [cytosol] + Coenzyme A [cytosol] + H+ [periplasm] + Octadecanoate (n-C18:0) [periplasm] => AMP [cytosol] + H+ [cytosol] + Diphosphate [cytosol] + Stearoyl-CoA (n-C18:0CoA) [cytosol]. Fatty-acid-CoA ligase (octadecanoate transport via vectoral Co-A coupling), encoded by k141_1302_49 or k141_183_32 or k141_31_27 or k141_414_22. Rhea 51720, 51721; MetaNetX MNXR99167.
- H2O + Stearoyl-CoA (n-C18:0CoA) => Coenzyme A + H+ + Octadecanoate (n-C18:0) in the cytosol. Fatty-acid-CoA thioesterase (octadecanoate) (EC 3.1.2.2), no gene assigned. Rhea 30139, 30140; KEGG R08174; MetaNetX MNXR99133.
- ATP [cytosol] + Coenzyme A [cytosol] + H+ [periplasm] + Octadecenoate (n-C18:1) [periplasm] => AMP [cytosol] + H+ [cytosol] + Octadecenoyl-CoA (n-C18:1CoA) [cytosol] + Diphosphate [cytosol]. Fatty-acid-CoA ligase (octadecenoate transport via vectoral Co-A coupling), encoded by k141_1302_49 or k141_183_32 or k141_31_27 or k141_414_22. MetaNetX MNXR99173.
- H2O + Octadecenoyl-CoA (n-C18:1CoA) => Coenzyme A + H+ + Octadecenoate (n-C18:1) in the cytosol. Fatty-acid-CoA thioesterase (octadecenoate), no gene assigned. MetaNetX MNXR99134.
- ATP [cytosol] + Coenzyme A [cytosol] + H+ [periplasm] + Hexanoate (n-C6:0) [periplasm] => AMP [cytosol] + H+ [cytosol] + Hexanoyl-CoA (n-C6:0CoA) [cytosol] + Diphosphate [cytosol]. Fatty-acid-CoA ligase (hexanoate transport via vectoral Co-A coupling), encoded by k141_1302_49 or k141_183_32 or k141_31_27 or k141_414_22. MetaNetX MNXR99204.
- ATP [cytosol] + Coenzyme A [cytosol] + H+ [periplasm] + Octanoate (n-C8:0) [periplasm] => AMP [cytosol] + H+ [cytosol] + Octanoyl-CoA (n-C8:0CoA) [cytosol] + Diphosphate [cytosol]. Fatty-acid-CoA ligase (octanoate transport via vectoral Co-A coupling), encoded by k141_1302_49 or k141_183_32 or k141_31_27 or k141_414_22. Rhea 51824, 51825; MetaNetX MNXR99206.
- H2O + Octanoyl-CoA (n-C8:0CoA) => Coenzyme A + H+ + Octanoate (n-C8:0) in the cytosol. Fatty-acid-CoA thioesterase (octanoate), no gene assigned. Rhea 30143, 30144; MetaNetX MNXR99140.
- Acetyl-CoA + D-Glucosamine 1-phosphate => N-Acetyl-D-glucosamine 1-phosphate + Coenzyme A + H+ in the cytosol. Glucosamine-1-phosphate N-acetyltransferase (EC 2.3.1.157, 2.3.1.4), encoded by k141_1343_5. MetaNetX MNXR99841.
- N-Acetyl-D-glucosamine 1-phosphate + H+ + UTP => Diphosphate + UDP-N-acetyl-D-glucosamine in the cytosol. UDP-N-acetylglucosamine diphosphorylase (EC 2.7.7.23), encoded by k141_1343_5. MetaNetX MNXR105033.
- Phosphoenolpyruvate + UDP-N-acetyl-D-glucosamine => Phosphate + UDP-N-acetyl-3-O-(1-carboxyvinyl)-D-glucosamine in the cytosol. UDP-N-acetylglucosamine 1-carboxyvinyltransferase (EC 2.5.1.7), encoded by k141_702_17. Rhea 18681, 18682; KEGG R00660; MetaNetX MNXR105032.
- H+ + Nicotinamide adenine dinucleotide phosphate - reduced + UDP-N-acetyl-3-O-(1-carboxyvinyl)-D-glucosamine => Nicotinamide adenine dinucleotide phosphate + UDP-N-acetylmuramate in the cytosol. UDP-N-acetylenolpyruvoylglucosamine reductase (EC 1.3.1.98), encoded by k141_1401_24. Rhea 12248, 12249; KEGG R03192; MetaNetX MNXR141027.
- L-Alanine + ATP + UDP-N-acetylmuramate => ADP + H+ + Phosphate + UDP-N-acetylmuramoyl-L-alanine in the cytosol. UDP-N-acetylmuramoyl-L-alanine synthetase (EC 6.3.2.8), encoded by k141_1042_59. Rhea 23372, 23373; KEGG R03193; MetaNetX MNXR141024.
- ATP + D-Glutamate + UDP-N-acetylmuramoyl-L-alanine => ADP + H+ + Phosphate + UDP-N-acetylmuramoyl-L-alanyl-D-glutamate in the cytosol. UDP-N-acetylmuramoyl-L-alanyl-D-glutamate synthetase (EC 6.3.2.9), encoded by k141_701_86. Rhea 16429, 16430; KEGG R02783; MetaNetX MNXR105038.
- Meso-2,6-Diaminoheptanedioate + ATP + UDP-N-acetylmuramoyl-L-alanyl-D-glutamate => ADP + H+ + Phosphate + UDP-N-acetylmuramoyl-L-alanyl-D-gamma-glutamyl-meso-2,6-diaminopimelate in the cytosol. UDP-N-acetylmuramoyl-L-alanyl-D-glutamyl-meso-2,6-diaminopimelate synthetase (EC 6.3.2.13), encoded by k141_701_88. MetaNetX MNXR105013.
- D-Glucose 1-phosphate + H+ + UTP => Diphosphate + UDPglucose in the cytosol. UTP-glucose-1-phosphate uridylyltransferase (irreversible) (EC 2.7.7.64, 2.7.7.9), encoded by k141_1074_4. Rhea 19889, 19890; KEGG R00289; MetaNetX MNXR143121.
- D-Fructose 6-phosphate + L-Glutamine => D-Glucosamine 6-phosphate + L-Glutamate in the cytosol. Glutamine-fructose-6-phosphate transaminase (EC 2.6.1.16), encoded by k141_49_1. MetaNetX MNXR100107.
- D-Glucosamine 1-phosphate <=> D-Glucosamine 6-phosphate in the cytosol. Phosphoglucosamine mutase (EC 5.4.2.10), encoded by k141_1133_53 or k141_1231_44. Rhea 23424, 23425; KEGG R02060; MetaNetX MNXR102526.
- D-Glutamate <=> L-Glutamate in the cytosol. Glutamate racemase (EC 5.1.1.3), encoded by k141_267_4. Rhea 12813, 12814; KEGG R00260; MetaNetX MNXR100288.
- GDP + H+ + D-Mannose 1-phosphate => GDP-D-mannose + Phosphate in the cytosol. Mannose-1-phosphate guanylyltransferase (GDP) (EC 2.7.7.22), encoded by k141_1153_18 or k141_49_105. Rhea 12905, 12906; KEGG R00883; MetaNetX MNXR101376.
- H2O + 1D-myo-Inositol 1-phosphate => Myo-Inositol + Phosphate in the cytosol. Myo-inositol 1-phosphatase (EC 3.1.3.25), encoded by k141_1182_50 or k141_1231_47. Rhea 27670, 27671; KEGG R01185; MetaNetX MNXR101570.
- H2O + Undecaprenyl diphosphate => H+ + Phosphate + Undecaprenyl phosphate in the cytosol. Undecaprenyl-diphosphatase, encoded by k141_1042_44 or k141_984_68. Rhea 17069, 17070; MetaNetX MNXR105042.
- H2O + Undecaprenyl diphosphate => H+ + Phosphate + Undecaprenyl phosphate in the extracellular space. Undecaprenyl-diphosphatase (periplasm), encoded by k141_1042_44. Rhea 17069, 17070; MetaNetX MNXR105042.

Genes: k141_1005_27, k141_31_27, k141_463_30, k141_1254_43, k141_450_17, k141_1302_49, k141_183_32, k141_414_22, k141_1343_5, k141_1074_4, k141_49_1, k141_267_4, k141_1153_18, k141_49_105, k141_1182_50, k141_1231_47, k141_701_87, k141_1133_53, k141_1231_44, k141_701_88, k141_702_17, k141_1042_60, k141_701_86, k141_1042_59, k141_1401_24, k141_1042_44, k141_984_68, k141_1153_19